A KEGG organism pathway
Organism: Cellulomonas sp. NTE-D12 (Prokaryotes > Bacteria > Actinomycetota > Cellulomonas)
Projected from a reference pathway through KEGG orthologs, so not all of it need apply to this organism.
Only part of this genome's gene assignments is listed here.

Reactions:
D-Glucose 1-phosphate => ADP-glucose. ATP + D-Glucose 1-phosphate <=> Diphosphate + ADP-glucose (R00948, EC 2.7.7.27). Catalysed by glucose-1-phosphate adenylyltransferase: glgC (CELD12_19580).
Amylose <=> Starch (R02110, EC 2.4.1.18). Catalysed by 1,4-alpha-glucan branching enzyme: glgB (CELD12_10410).
Starch => D-Glucose 1-phosphate. Starch + Orthophosphate <=> Amylose + D-Glucose 1-phosphate (R02111, EC 2.4.1.1). Catalysed by glycogen phosphorylase: glgP (CELD12_30870); 4-alpha-glucanotransferase: malQ (CELD12_12610).
D-Glucose 6-phosphate <=> D-Fructose 6-phosphate (R00771, EC 5.3.1.9). Catalysed by glucose-6-phosphate isomerase: pgi (CELD12_12110).
alpha,alpha-Trehalose => alpha,alpha'-Trehalose 6-phosphate. alpha,alpha-Trehalose + Protein N(pi)-phospho-L-histidine <=> alpha,alpha'-Trehalose 6-phosphate + Protein histidine (R02780, EC 2.7.1.201). Catalysed by sugar PTS system EIIA component: CELD12_06900.
alpha-Maltose 1-phosphate => Amylose. alpha-Maltose 1-phosphate + Amylose(n) <=> Orthophosphate + Amylose(n+2) (R09994, EC 2.4.99.16). Catalysed by starch synthase (maltosyl-transferring): glgE (CELD12_10440).
6-Phospho-beta-D-glucosyl-(1,4)-D-glucose => D-Glucose 6-phosphate + D-Glucose. 6-Phospho-beta-D-glucosyl-(1,4)-D-glucose + H2O <=> D-Glucose + D-Glucose 6-phosphate (R00839, EC 3.2.1.86). Catalysed by 6-phospho-beta-glucosidase: bglH3 (CELD12_06100).
Maltose => D-Glucose. Maltose + H2O <=> 2 D-Glucose (R00028, EC 3.2.1.20). Catalysed by alpha-glucosidase: malZ (CELD12_24240).
Maltose => Maltose 6'-phosphate. Protein N(pi)-phospho-L-histidine + Maltose <=> Protein histidine + Maltose 6'-phosphate (R04111, EC 2.7.1.208). Catalysed by sugar PTS system EIIA component: CELD12_06900.
Maltose => D-Glucose + Amylose. Amylose + n D-Glucose <=> n Maltose (R05196, EC 2.4.1.25). Catalysed by 4-alpha-glucanotransferase: malQ.
Dextrin => D-Glucose. Dextrin + H2O <=> D-Glucose + Dextrin (R01791, EC 3.2.1.10). Catalysed by oligo-1,6-glucosidase: agl_1 (CELD12_10670), agl_2 (CELD12_32730).
Sucrose => D-Glucose + D-Fructose. Sucrose + H2O <=> D-Fructose + D-Glucose (R00801, EC 3.2.1.10, 3.2.1.20). Catalysed by oligo-1,6-glucosidase: agl_1, agl_2; alpha-glucosidase: malZ.
Dextran <=> Isomaltose (R11309, EC 3.2.1.11). Catalysed by dextranase: CELD12_32740.
Isomaltose => D-Glucose. Isomaltose + H2O <=> alpha-D-Glucose + D-Glucose (R01718, EC 3.2.1.10). Catalysed by oligo-1,6-glucosidase: agl_1, agl_2.
Levan <=> Levanbiose (R11311, EC 3.2.1.65). Catalysed by levanase: CELD12_33430.

Name of this pathway: Starch and sucrose metabolism - Cellulomonas sp. NTE-D12
KEGG pathway celn00500
Class: Metabolism > Carbohydrate metabolism
